Bifidobacterium_longum_NCC2705_SEED_model (dengxiao01/model_contorl): Transport
Organism: Bifidobacterium longum NCC2705
57 reactions and 33 genes.
The model file names no subsystems; reactions are grouped by the subsystem or pathway that their identifiers have in BiGG, VMH, KEGG or MetaCyc, so a group may be only a fragment of its pathway.

reaction | equation | compartment | EC | gene rule | PMID
mnxr100821c3c2 | ATP [cytoplasm] + L-isoleucine [extracellular region] + H2O [cytoplasm] → H(+) [cytoplasm] + ADP [cytoplasm] + L-isoleucine [cytoplasm] + phosphate [cytoplasm] | several | 3.6.3.22, 7.4.2.2 | peg.1629 and peg.1630 and peg.1631 and peg.1632 and peg.1633 | -
mnxr100822c2c3 | PMF [extracellular region] + L-isoleucine [extracellular region] ⇌ PMF [cytoplasm] + L-isoleucine [cytoplasm] | several | - | peg.664 | -
mnxr102142c2c3 | PMF [extracellular region] + octadecanoate [extracellular region] ⇌ PMF [cytoplasm] + octadecanoate [cytoplasm] | several | - | - | -
mnxr104030c2c3 | PMF [extracellular region] + riboflavin [extracellular region] ⇌ PMF [cytoplasm] + riboflavin [cytoplasm] | several | - | peg.44 | -
mnxr104466c2c3 | PMF [extracellular region] + sulfate [extracellular region] ⇌ PMF [cytoplasm] + sulfate [cytoplasm] | several | - | - | -
mnxr105227c2c3 | PMF [extracellular region] + xanthine [extracellular region] ⇌ PMF [cytoplasm] + xanthine [cytoplasm] | several | - | peg.477 | -
mnxr105279c2c3 | PMF [extracellular region] + Zn(2+) [cytoplasm] + K(+) [extracellular region] ⇌ PMF [cytoplasm] + Zn(2+) [extracellular region] + K(+) [cytoplasm] | several | - | peg.1240 | -
mnxr191136c2c3 | PMF [extracellular region] + L-leucine [extracellular region] ⇌ PMF [cytoplasm] + L-leucine [cytoplasm] | several | - | peg.664 | -
mnxr96498c2c3 | PMF [extracellular region] + Cd(2+) [cytoplasm] + K(+) [extracellular region] ⇌ PMF [cytoplasm] + Cd(2+) [extracellular region] + K(+) [cytoplasm] | several | - | peg.1240 | -
mnxr105281c3c2 | ATP [cytoplasm] + Zn(2+) [extracellular region] + H2O [cytoplasm] → H(+) [cytoplasm] + ADP [cytoplasm] + Zn(2+) [cytoplasm] + phosphate [cytoplasm] | several | 3.6.3.5, 7.2.2.20 | peg.1064 | -
mnxr101472c3c2 | D-methionine [extracellular region] + ATP [cytoplasm] + H2O [cytoplasm] → D-methionine [cytoplasm] + H(+) [cytoplasm] + ADP [cytoplasm] + phosphate [cytoplasm] | several | 7.4.2.11 | peg.898 and peg.899 and peg.900 | -
mnxr101487c3c2 | ATP [cytoplasm] + L methionine R oxide [extracellular region] + H2O [cytoplasm] → H(+) [cytoplasm] + ADP [cytoplasm] + L methionine R oxide [cytoplasm] + phosphate [cytoplasm] | several | - | peg.898 and peg.899 and peg.900 | -
mnxr101489c3c2 | ATP [cytoplasm] + L-methionine [extracellular region] + H2O [cytoplasm] → H(+) [cytoplasm] + ADP [cytoplasm] + L-methionine [cytoplasm] + phosphate [cytoplasm] | several | 3.6.3.22, 7.4.2.11 | peg.898 and peg.899 and peg.900 | -
mnxr101505c3c2 | ATP [cytoplasm] + Mg(2+) [extracellular region] + H2O [cytoplasm] → H(+) [cytoplasm] + ADP [cytoplasm] + Mg(2+) [cytoplasm] + phosphate [cytoplasm] | several | 3.6.3.2, 7.2.2.14 | - | -
mnxr101680c3c2 | Mn(2+) [extracellular region] + ATP [cytoplasm] + H2O [cytoplasm] → H(+) [cytoplasm] + Mn(2+) [cytoplasm] + ADP [cytoplasm] + phosphate [cytoplasm] | several | 3.6.3.35, 7.2.2.5 | - | -
mnxr102870c3c2 | H(+) [cytoplasm] + ADP [cytoplasm] + 2 phosphate [cytoplasm] ⇌ ATP [cytoplasm] + phosphate [extracellular region] + H2O [cytoplasm] | several | 3.6.3.27, 7.3.2.1 | peg.285 and peg.286 and peg.287 and peg.288 | -
mnxr104827c3c2 | ATP [cytoplasm] + thiamine [extracellular region] + H2O [cytoplasm] → H(+) [cytoplasm] + ADP [cytoplasm] + thiamine [cytoplasm] + phosphate [cytoplasm] | several | 7.6.2.15 | peg.1008 and peg.1009 | -
mnxr105187c3c2 | L-valine [extracellular region] + ATP [cytoplasm] + H2O [cytoplasm] → L-valine [cytoplasm] + H(+) [cytoplasm] + ADP [cytoplasm] + phosphate [cytoplasm] | several | 3.6.3.22, 7.4.2.2 | peg.1629 and peg.1630 and peg.1631 and peg.1632 and peg.1633 | -
mnxr126447c3c2 | ATP [cytoplasm] + L-arabinose [extracellular region] + H2O [cytoplasm] → H(+) [cytoplasm] + ADP [cytoplasm] + L-arabinose [cytoplasm] + phosphate [cytoplasm] | several | - | peg.135 or (peg.1445 and peg.1446 and peg.1447) | -
mnxr127034c3c2 | ATP [cytoplasm] + L-alanyl-L-histidine [extracellular region] + H2O [cytoplasm] → H(+) [cytoplasm] + ADP [cytoplasm] + L-alanyl-L-histidine [cytoplasm] + phosphate [cytoplasm] | several | 3.6.3.23 | (peg.1093 and peg.1094) or (peg.1317 and peg.1318 and peg.1319 and peg.1320) or peg.774 | -
mnxr134811c3c2 | biotin [extracellular region] + ATP [cytoplasm] + H2O [cytoplasm] → H(+) [cytoplasm] + biotin [cytoplasm] + ADP [cytoplasm] + phosphate [cytoplasm] | several | - | peg.1457 | -
mnxr137158c3c2 | ATP [cytoplasm] + Gly-Cys [extracellular region] + H2O [cytoplasm] → H(+) [cytoplasm] + ADP [cytoplasm] + Gly-Cys [cytoplasm] + phosphate [cytoplasm] | several | - | (peg.1093 and peg.1094) or (peg.1317 and peg.1318 and peg.1319 and peg.1320) or peg.774 | -
mnxr137159c3c2 | Gly-Leu [extracellular region] + ATP [cytoplasm] + H2O [cytoplasm] → Gly-Leu [cytoplasm] + H(+) [cytoplasm] + ADP [cytoplasm] + phosphate [cytoplasm] | several | 3.6.3.23 | (peg.1093 and peg.1094) or (peg.1317 and peg.1318 and peg.1319 and peg.1320) or peg.774 | -
mnxr137161c3c2 | ATP [cytoplasm] + Gly-Tyr [extracellular region] + H2O [cytoplasm] → H(+) [cytoplasm] + ADP [cytoplasm] + Gly-Tyr [cytoplasm] + phosphate [cytoplasm] | several | - | (peg.1093 and peg.1094) or (peg.1317 and peg.1318 and peg.1319 and peg.1320) or peg.774 | -
mnxr144822c3c2 | ATP [cytoplasm] + Gly-Phe [extracellular region] + H2O [cytoplasm] → H(+) [cytoplasm] + ADP [cytoplasm] + Gly-Phe [cytoplasm] + phosphate [cytoplasm] | several | - | (peg.1093 and peg.1094) or (peg.1317 and peg.1318 and peg.1319 and peg.1320) or peg.774 | -
mnxr152139c3c2 | ATP [cytoplasm] + Gly-Asp [extracellular region] + H2O [cytoplasm] → H(+) [cytoplasm] + ADP [cytoplasm] + Gly-Asp [cytoplasm] + phosphate [cytoplasm] | several | 3.6.3.23 | (peg.1093 and peg.1094) or (peg.1317 and peg.1318 and peg.1319 and peg.1320) or peg.774 | -
mnxr153367c3c2 | ATP [cytoplasm] + L-alanyl-L-leucine [extracellular region] + H2O [cytoplasm] → H(+) [cytoplasm] + ADP [cytoplasm] + L-alanyl-L-leucine [cytoplasm] + phosphate [cytoplasm] | several | 3.6.3.23 | (peg.1093 and peg.1094) or (peg.1317 and peg.1318 and peg.1319 and peg.1320) or peg.774 | -
mnxr189550c3c2 | L-methionine S-oxide [extracellular region] + ATP [cytoplasm] + H2O [cytoplasm] → L-methionine S-oxide [cytoplasm] + H(+) [cytoplasm] + ADP [cytoplasm] + phosphate [cytoplasm] | several | - | peg.898 and peg.899 and peg.900 | -
mnxr191134c3c2 | L-leucine [extracellular region] + ATP [cytoplasm] + H2O [cytoplasm] → L-leucine [cytoplasm] + H(+) [cytoplasm] + ADP [cytoplasm] + phosphate [cytoplasm] | several | 3.6.3.22, 7.4.2.2 | peg.1629 and peg.1630 and peg.1631 and peg.1632 and peg.1633 | -
mnxr96862c3c2 | ATP [cytoplasm] + Co(2+) [extracellular region] + H2O [cytoplasm] → H(+) [cytoplasm] + ADP [cytoplasm] + Co(2+) [cytoplasm] + phosphate [cytoplasm] | several | - | - | -
mnxr97467c3c2 | ATP [cytoplasm] + L-alanyl-L-aspartate [extracellular region] + H2O [cytoplasm] → H(+) [cytoplasm] + ADP [cytoplasm] + L-alanyl-L-aspartate [cytoplasm] + phosphate [cytoplasm] | several | 3.6.3.23 | (peg.1093 and peg.1094) or (peg.1317 and peg.1318 and peg.1319 and peg.1320) or peg.774 | -
mnxr97468c3c2 | ATP [cytoplasm] + Gly glu L [extracellular region] + H2O [cytoplasm] → H(+) [cytoplasm] + ADP [cytoplasm] + Gly glu L [cytoplasm] + phosphate [cytoplasm] | several | - | (peg.1093 and peg.1094) or (peg.1317 and peg.1318 and peg.1319 and peg.1320) or peg.774 | -
mnxr97469c3c2 | ATP [cytoplasm] + glycyl-L-methionine [extracellular region] + H2O [cytoplasm] → H(+) [cytoplasm] + ADP [cytoplasm] + glycyl-L-methionine [cytoplasm] + phosphate [cytoplasm] | several | 3.6.3.23 | (peg.1093 and peg.1094) or (peg.1317 and peg.1318 and peg.1319 and peg.1320) or peg.774 | -
mnxr97470c3c2 | ATP [cytoplasm] + Met L ala L [extracellular region] + H2O [cytoplasm] → H(+) [cytoplasm] + ADP [cytoplasm] + Met L ala L [cytoplasm] + phosphate [cytoplasm] | several | - | (peg.1093 and peg.1094) or (peg.1317 and peg.1318 and peg.1319 and peg.1320) or peg.774 | -
mnxr97472c3c2 | ATP [cytoplasm] + Gly pro L [extracellular region] + H2O [cytoplasm] → H(+) [cytoplasm] + ADP [cytoplasm] + Gly pro L [cytoplasm] + phosphate [cytoplasm] | several | - | (peg.1093 and peg.1094) or (peg.1317 and peg.1318 and peg.1319 and peg.1320) or peg.774 | -
mnxr97473c3c2 | ATP [cytoplasm] + L-alanyl-L-glutamine [extracellular region] + H2O [cytoplasm] → H(+) [cytoplasm] + ADP [cytoplasm] + L-alanyl-L-glutamine [cytoplasm] + phosphate [cytoplasm] | several | 3.6.3.23 | (peg.1093 and peg.1094) or (peg.1317 and peg.1318 and peg.1319 and peg.1320) or peg.774 | -
mnxr97474c3c2 | ATP [cytoplasm] + Ala L glu L [extracellular region] + H2O [cytoplasm] → H(+) [cytoplasm] + ADP [cytoplasm] + Ala L glu L [cytoplasm] + phosphate [cytoplasm] | several | - | (peg.1093 and peg.1094) or (peg.1317 and peg.1318 and peg.1319 and peg.1320) or peg.774 | -
mnxr97475c3c2 | L-alanylglycine [extracellular region] + ATP [cytoplasm] + H2O [cytoplasm] → L-alanylglycine [cytoplasm] + H(+) [cytoplasm] + ADP [cytoplasm] + phosphate [cytoplasm] | several | 3.6.3.23 | (peg.1093 and peg.1094) or (peg.1317 and peg.1318 and peg.1319 and peg.1320) or peg.774 | -
mnxr97478c3c2 | ATP [cytoplasm] + Ala L Thr L [extracellular region] + H2O [cytoplasm] → H(+) [cytoplasm] + ADP [cytoplasm] + Ala L Thr L [cytoplasm] + phosphate [cytoplasm] | several | - | (peg.1093 and peg.1094) or (peg.1317 and peg.1318 and peg.1319 and peg.1320) or peg.774 | -
mnxr97479c3c2 | ATP [cytoplasm] + Gly asn L [extracellular region] + H2O [cytoplasm] → H(+) [cytoplasm] + ADP [cytoplasm] + Gly asn L [cytoplasm] + phosphate [cytoplasm] | several | - | (peg.1093 and peg.1094) or (peg.1317 and peg.1318 and peg.1319 and peg.1320) or peg.774 | -
mnxr97480c3c2 | ATP [cytoplasm] + glycyl-L-glutamine [extracellular region] + H2O [cytoplasm] → H(+) [cytoplasm] + ADP [cytoplasm] + glycyl-L-glutamine [cytoplasm] + phosphate [cytoplasm] | several | 3.6.3.23 | (peg.1093 and peg.1094) or (peg.1317 and peg.1318 and peg.1319 and peg.1320) or peg.774 | -
mnxr99504c3c2 | ATP [cytoplasm] + Fe(2+) [extracellular region] + H2O [cytoplasm] → H(+) [cytoplasm] + ADP [cytoplasm] + Fe(2+) [cytoplasm] + phosphate [cytoplasm] | several | - | - | -
mnxr99525c3c2 | ATP [cytoplasm] + Fe(3+) [extracellular region] + H2O [cytoplasm] → H(+) [cytoplasm] + ADP [cytoplasm] + Fe(3+) [cytoplasm] + phosphate [cytoplasm] | several | 3.6.3.30, 7.2.2.7 | - | -
mnxr100018c2c3 | galactitol [extracellular region] + phosphoenolpyruvate [cytoplasm] ⇌ pyruvate [cytoplasm] + galactitol 1-phosphate [cytoplasm] | several | - | peg.381 and peg.382 | -
mnxr135824c3c2 | beta-D-fructose 6-phosphate [cytoplasm] + pyruvate [cytoplasm] ⇌ D-fructose [extracellular region] + phosphoenolpyruvate [cytoplasm] | several | - | peg.381 and peg.382 | -
mnxr153611c3c2 | beta-D-fructose 1-phosphate [cytoplasm] + pyruvate [cytoplasm] ⇌ D-fructose [extracellular region] + phosphoenolpyruvate [cytoplasm] | several | - | peg.381 and peg.382 | -
mnxr145538c2c3 | D-mannose [extracellular region] + phosphoenolpyruvate [cytoplasm] ⇌ alpha-D-mannose 6-phosphate [cytoplasm] + pyruvate [cytoplasm] | several | - | peg.381 and peg.382 | -
mnxr145659c2c3 | D-mannitol [extracellular region] + phosphoenolpyruvate [cytoplasm] ⇌ pyruvate [cytoplasm] + D-mannitol 1-phosphate [cytoplasm] | several | - | peg.381 and peg.382 | -
mnxr146497c2c3 | sucrose [extracellular region] + phosphoenolpyruvate [cytoplasm] ⇌ pyruvate [cytoplasm] + sucrose 6(F)-phosphate [cytoplasm] | several | - | peg.381 and peg.382 | -
mnxr188093c3c2 | alpha-D-glucosamine 6-phosphate [cytoplasm] + pyruvate [cytoplasm] ⇌ beta-D-glucosamine [extracellular region] + H(+) [cytoplasm] + phosphoenolpyruvate [cytoplasm] | several | - | peg.381 and peg.382 | -
mnxr188131c3c2 | D-glucose 6-phosphate [cytoplasm] + pyruvate [cytoplasm] ⇌ D-glucose [extracellular region] + phosphoenolpyruvate [cytoplasm] | several | - | peg.381 and peg.382 | -
mnxr100236c3c2 | D-glucose [extracellular region] + ATP [cytoplasm] + H2O [cytoplasm] → D-glucose [cytoplasm] + H(+) [cytoplasm] + ADP [cytoplasm] + phosphate [cytoplasm] | several | 3.6.3.17, 7.5.2.- | peg.135 or (peg.1445 and peg.1446 and peg.1447) | -
mnxr188359c3c2 | alpha-maltose 6'-phosphate [cytoplasm] + pyruvate [cytoplasm] ⇌ D-maltose [extracellular region] + phosphoenolpyruvate [cytoplasm] | several | - | peg.381 and peg.382 | -
mnxr174892c3c2 | D-maltose [extracellular region] + ATP [cytoplasm] + H2O [cytoplasm] → D-maltose [cytoplasm] + H(+) [cytoplasm] + ADP [cytoplasm] + phosphate [cytoplasm] | several | 3.6.3.18, 3.6.3.19, 7.5.2.1 | peg.135 or (peg.1445 and peg.1446 and peg.1447) | -
mnxr188930c2c3 | alpha,alpha-trehalose [extracellular region] + phosphoenolpyruvate [cytoplasm] ⇌ pyruvate [cytoplasm] + alpha,alpha-trehalose 6-phosphate [cytoplasm] | several | 2.7.1.69 | peg.381 and peg.382 | -
mnxr190529c2c3 | N-acetyl-D-glucosamine [extracellular region] + phosphoenolpyruvate [cytoplasm] ⇌ N-acetyl-alpha-D-glucosamine 6-phosphate [cytoplasm] + pyruvate [cytoplasm] | several | - | peg.381 and peg.382 | -
Boundary reactions, extracellular region, both ways: Fe(3+).

Genes: peg.381, peg.382, peg.135, peg.1445, peg.1446, peg.1447, peg.1629, peg.1630, peg.1631, peg.1632, peg.1633, peg.664, peg.898, peg.899, peg.900, peg.285, peg.286, peg.287, peg.288, peg.44, peg.1008, peg.1009, peg.477, peg.1240, peg.1064, peg.1093, peg.1094, peg.1317, peg.1318, peg.1319, peg.1320, peg.774, peg.1457